One subsystem of Path2Models BMID000000140583, a genome-scale metabolic model of Burkholderia mallei (strain SAVP1): 9 reactions and 19 genes.
The model assigns no subsystems; reactions are grouped by the KEGG pathway of their KEGG reaction, so a group may be only a fragment of its pathway. Arrows are two-way because the pipeline did not curate directions.

1. D-Ribulose-5-phosphate 3-epimerase, EC 5.1.3.1
   D-xylulose 5-phosphate(2-) <=> D-ribulose 5-phosphate(2-)  (intracellular)
   Genes: BMASAVP1_0642 or MetaCyc_GHFL_4174_MONOMER
   KEGG R01529

2. ATP:D-xylulose 5-phosphotransferase, EC 2.7.1.17
   H(+) + D-xylulose 5-phosphate(2-) + ADP <=> ATP + D-Xylulose  (intracellular)
   Genes: BMASAVP1_0071 or BMASAVP1_A0642
   KEGG R01639

3. D-arabinitol:NAD 4-oxidoreductase, EC 1.1.1.11
   H(+) + NADH(2-) + D-Xylulose <=> D-arabinitol + NAD(+)  (intracellular)
   Genes: BMASAVP1_A0643
   KEGG R05604

4. Xylitol:NAD+ 2-oxidoreductase (D-xylulose-forming), EC 1.1.1.9
   H(+) + NADH(2-) + D-Xylulose <=> xylitol + NAD(+)  (intracellular)
   Genes: BMASAVP1_0068
   KEGG R01896

5. UDP-glucose:NAD+ 6-oxidoreductase, EC 1.1.1.22
   H2O + UDP-D-glucose(2-) + 2 NAD(+) <=> 3 H(+) + 2 NADH(2-) + UDP-alpha-D-glucuronate(3-)  (intracellular)
   Genes: BMASAVP1_A2567 or MetaCyc_GHFL_2567_MONOMER
   KEGG R00286

6. D-Mannonate:NAD+ 5-oxidoreductase, EC 1.1.1.57
   H(+) + NADH(2-) + D-fructuronate <=> D-mannonate + NAD(+)  (intracellular)
   Genes: BMASAVP1_0581
   KEGG R02454

7. 2-Dehydro-3-deoxy-D-gluconate:NAD+ 5-oxidoreductase, EC 1.1.1.125, 1.1.1.127
   H(+) + NADH(2-) + 3-deoxy-D-glycero-hexo-2,5-diulosonate <=> 2-dehydro-3-deoxy-D-gluconate + NAD(+)  (intracellular)
   Genes: BMASAVP1_0809
   KEGG R01542

8. UTP:alpha-D-glucose-1-phosphate uridylyltransferase, EC 2.7.7.9
   H(+) + diphosphate(3-) + UDP-D-glucose(2-) <=> H(+) + UTP (3-) + alpha-D-glucose 1-phosphate(2-)  (intracellular)
   Genes: BMASAVP1_1669 or BMASAVP1_A1459 or MetaCyc_GHFL_1460_MONOMER or MetaCyc_GHFL_5200_MONOMER
   KEGG R00289

9. 2,5-dioxopentanoate:NADP+ 5-oxidoreductase, EC 1.2.1.-, 1.2.1.26, 1.2.1.3
   H2O + NADP(+) + 2,5-dioxopentanoate <=> 2 H(+) + 2-oxoglutarate + NADPH  (intracellular)
   Genes: BMASAVP1_0311 or BMASAVP1_0566 or BMASAVP1_A1793 or BMASAVP1_A2278 or BMASAVP1_A3320
   KEGG R00264

Genes: BMASAVP1_0642, MetaCyc_GHFL_4174_MONOMER, BMASAVP1_A0643, BMASAVP1_0071, BMASAVP1_A0642, BMASAVP1_0068, BMASAVP1_1669, BMASAVP1_A1459, MetaCyc_GHFL_1460_MONOMER, MetaCyc_GHFL_5200_MONOMER, BMASAVP1_A2567, MetaCyc_GHFL_2567_MONOMER, BMASAVP1_0581, BMASAVP1_0809, BMASAVP1_0311, BMASAVP1_0566, BMASAVP1_A1793, BMASAVP1_A2278, BMASAVP1_A3320

Subsystem: Pentose and glucuronate interconversions